One subsystem of AGORA2 Streptococcus agalactiae GB00887, a genome-scale metabolic model of Streptococcus agalactiae GB00887, version 2.01: 11 reactions and 16 genes.

1. 3-deoxy-D-arabino-heptulosonate 7-phosphate synthetase, EC 4.1.2.15
   D-Erythrose 4-phosphate + H2O + Phosphoenolpyruvate => 2-Dehydro-3-deoxy-D-arabino-heptonate 7-phosphate + phosphate  (cytosol)
   Genes: unknown gene and SAG0345_RS114105 and unknown gene

2. 3-dehydroquinate synthase, EC 4.2.3.4
   2-Dehydro-3-deoxy-D-arabino-heptonate 7-phosphate => 3-Dehydroquinate + phosphate  (cytosol)
   Genes: WP_001195736.1 or SAG0345_RS112065

3. 3-dehydroquinate dehydratase, irreversible, EC 4.2.1.10
   3-Dehydroquinate => 3-Dehydroshikimate + H2O  (cytosol)
   Genes: SAG0345_RS112060 or WP_000589158.1

4. shikimate dehydrogenase, EC 1.1.1.25
   3-Dehydroshikimate + H+ + NADPH <=> NADP+ + Shikimate  (cytosol)
   Genes: SAG0345_RS114075 or aroE [WP_001086866.1]

5. shikimate kinase, EC 2.7.1.71
   ATP + Shikimate => ADP + H+ + Shikimate 5-phosphate  (cytosol)
   Genes: 1154936.3.297_1.peg

6. 3-phosphoshikimate 1-carboxyvinyltransferase, EC 2.5.1.19
   Phosphoenolpyruvate + Shikimate 5-phosphate <=> 5-O-(1-Carboxyvinyl)-3-phosphoshikimate + phosphate  (cytosol)
   Genes: 1154936.3.296_6.peg

7. chorismate synthase, EC 4.2.3.5
   5-O-(1-Carboxyvinyl)-3-phosphoshikimate => chorismate + phosphate  (cytosol)
   Genes: 1154936.3.1711_9.peg

8. chorismate mutase, EC 5.4.99.5
   chorismate => Prephenate  (cytosol)
   Genes: 1154936.3.1108_10.peg or 1154936.3.1572_10.peg

9. L-arogenate:2-oxoglutarate aminotransferase, EC 2.6.1.57
   L-Arogenate + Oxaloacetate <=> L-aspartate + Prephenate  (cytosol)
   Genes: 1154936.3.1586_21.peg or 1154936.3.598_18.peg

10. Phenylalanine Transaminase, EC 2.6.1.1, 2.6.1.42, 2.6.1.5, 2.6.1.57, 2.6.1.58, 2.6.1.9
   2-Oxoglutarate + L-phenylalanine <=> L-glutamate + keto-phenylpyruvate  (cytosol)
   Genes: 1154936.3.1586_21.peg or 1154936.3.598_18.peg

11. L-Phenylalanine Carboxy-Lyase, EC 4.1.1.28, 4.1.1.53
   H+ + L-phenylalanine => CO2 + 2-phenylethanamine  (cytosol)
   Genes: SAG0345_RS118410 or WP_000019277.1

Genes: 1154936.3.1108_10.peg, 1154936.3.1572_10.peg, 1154936.3.1711_9.peg, SAG0345_RS114105, WP_001195736.1, SAG0345_RS112065, SAG0345_RS112060, WP_000589158.1, 1154936.3.1586_21.peg, 1154936.3.598_18.peg, SAG0345_RS118410, WP_000019277.1, 1154936.3.296_6.peg, SAG0345_RS114075, aroE, 1154936.3.297_1.peg

Subsystem: Phenylalanine metabolism